Path2Models BMID000000142210: Retinol metabolism
Organism: Pantoea ananatis (strain AJ13355)
2 reactions and 4 genes.
The model assigns no subsystems; reactions are grouped by the KEGG pathway of their KEGG reaction, so a group may be only a fragment of its pathway. Arrows are two-way because the pipeline did not curate directions.

1. retinol:NAD+ oxidoreductase (MNXR4592_i), EC 1.1.1.1, 1.1.1.105
   H(+) + NADH(2-) + retinal <-> all-trans-retinol + NAD(+)  (intracellular)
   Genes: PAJ_0311 or PAJ_1841 or PAJ_1939 or PAJ_2283

2. retinol: NADP+ oxidoreductase (MNXR4593_i), EC 1.1.1.-, 1.1.1.105, 1.1.1.300
   H(+) + retinal + NADPH <-> all-trans-retinol + NADP(+)  (intracellular)
   Genes: PAJ_0311 or PAJ_1841 or PAJ_1939 or PAJ_2283

Genes: PAJ_0311, PAJ_1841, PAJ_1939, PAJ_2283